One subsystem of AGORA 1.03 Streptococcus pleomorphus DSM 20574, a genome-scale metabolic model of Streptococcus pleomorphus DSM 20574: 8 reactions and 12 genes.

1. 2-Hydroxybutyrate:NAD+ Oxidoreductase, EC 1.1.1.27
   2-Hydroxybutyrate + NAD+ <=> 2-Oxobutanoate + H+ + NADH  (cytosol)
   Genes: g.207294.CDS.1800 or g.207294.CDS.141 or g.207294.CDS.1240

2. 2-Oxobutanoate formate lyase, EC 2.3.1, 2.3.1.54
   2-Oxobutanoate + CoA => Formate + Propanoyl-CoA  (cytosol)
   Genes: g.207294.CDS.32 or g.207294.CDS.549 or g.207294.CDS.1162 or g.207294.CDS.1908

3. Phosphate acetyltransferase, EC 2.3.1.222, 2.3.1.8
   phosphate + Propanoyl-CoA => CoA + Propanoyl phosphate  (cytosol)
   Genes: g.207294.CDS.456

4. Propionate kinase, EC 2.7.2.15
   ADP + Propanoyl phosphate <=> ATP + propionate  (cytosol)
   Genes: g.207294.CDS.160

5. S 2 Methyl 3 oxopropanoyl CoA pyruvate carboxyltransferase
   (S)-methylmalonyl-CoA(5-) + pyruvate <=> Oxaloacetate + Propanoyl-CoA  (cytosol)
   Genes: g.207294.CDS.1328

6. Malonyl CoA pyruvate carboxytransferase
   Malonyl-CoA + pyruvate <=> Acetyl-CoA + Oxaloacetate  (cytosol)
   Genes: g.207294.CDS.1328

7. Acetoacetyl Coenzyme A:Acetate Coa-Transferase, EC 6.2.1.16
   acetoacetate + ATP + CoA => Acetoacetyl-CoA + AMP + Diphosphate  (cytosol)
   Genes: unknown gene and g.207294.CDS.1003

8. 3-Oxopropanoate:NADP+ oxidoreductase (decarboxylating, CoA-acetylating)
   CoA + 3-oxopropanoate + NADP+ <=> H+ + Malonyl-CoA + NADPH  (cytosol)
   Genes: g.207294.CDS.1657

Subsystem: Propanoate metabolism